A KEGG organism pathway
Organism: Rhodopseudomonas palustris BisB5 (Prokaryotes > Bacteria > Alphaproteobacteria > Rhodopseudomonas)
Derived from the reference map by orthology, which does not show that the pathway is active here.

Reaction sequence 1:
1. Propanoyl-CoA => (S)-Methylmalonyl-CoA. ATP + Propanoyl-CoA + HCO3- <=> ADP + Orthophosphate + (S)-Methylmalonyl-CoA (R01859, EC 6.4.1.3). Catalysed by propionyl-CoA carboxylase alpha subunit: RPD_3093; propionyl-CoA carboxylase beta subunit: RPD_3122.
2. (S)-Methylmalonyl-CoA <=> (R)-Methylmalonyl-CoA. (R)-Methylmalonyl-CoA <=> (S)-Methylmalonyl-CoA (R02765, EC 5.1.99.1). Catalysed by methylmalonyl-CoA/ethylmalonyl-CoA epimerase: RPD_2869.
3. (R)-Methylmalonyl-CoA <=> Succinyl-CoA (R00833, EC 5.4.99.2). Catalysed by methylmalonyl-CoA mutase: RPD_1927, RPD_1929.

Reaction sequence 2 (genes listed for only part of it):
1. L-Leucine <=> 4-Methyl-2-oxopentanoate. L-Leucine + 2-Oxoglutarate <=> 4-Methyl-2-oxopentanoate + L-Glutamate (R01090, EC 2.6.1.42). Catalysed by branched-chain amino acid aminotransferase: RPD_1102, RPD_3886.
2. 4-Methyl-2-oxopentanoate + Enzyme N6-(lipoyl)lysine => [Dihydrolipoyllysine-residue (2-methylpropanoyl)transferase] S-(3-methylbutanoyl)dihydrolipoyllysine. Reaction R07601 then R07602. No gene is listed for this step.
3. [Dihydrolipoyllysine-residue (2-methylpropanoyl)transferase] S-(3-methylbutanoyl)dihydrolipoyllysine => 3-Methylbutanoyl-CoA + Enzyme N6-(dihydrolipoyl)lysine. Reaction R04097. No gene is listed for this step.
4. Enzyme N6-(dihydrolipoyl)lysine => Enzyme N6-(lipoyl)lysine. Enzyme N6-(dihydrolipoyl)lysine + NAD+ <=> Enzyme N6-(lipoyl)lysine + NADH + H+ (R07618, EC 1.8.1.4). Catalysed by dihydrolipoyl dehydrogenase: RPD_0550, RPD_2807.
5. From the product of step 3: 3-Methylbutanoyl-CoA => 3-Methylcrotonyl-CoA. 3-Methylbutanoyl-CoA + FAD <=> 3-Methylcrotonyl-CoA + FADH2 (R04095, EC 1.3.8.4, 1.3.8.7). Catalysed by acyl-CoA dehydrogenase: RPD_0270, RPD_0612, RPD_0616, RPD_0767, RPD_1095, RPD_1248, RPD_1866, RPD_2198, RPD_3210, RPD_3695, RPD_3810, RPD_4007; isovaleryl-CoA dehydrogenase: RPD_0356, RPD_3693.
6. 3-Methylcrotonyl-CoA => 3-Methylglutaconyl-CoA. ATP + 3-Methylcrotonyl-CoA + HCO3- <=> ADP + Orthophosphate + 3-Methylglutaconyl-CoA (R04138, EC 6.4.1.4). Catalysed by 3-methylcrotonyl-CoA carboxylase alpha subunit: RPD_0350, RPD_2535; 3-methylcrotonyl-CoA carboxylase beta subunit: RPD_0351, RPD_2534.
7. 3-Methylglutaconyl-CoA <=> (S)-3-Hydroxy-3-methylglutaryl-CoA. Reaction R02085. No gene is listed for this step.
8. (S)-3-Hydroxy-3-methylglutaryl-CoA => Acetoacetate. (S)-3-Hydroxy-3-methylglutaryl-CoA <=> Acetyl-CoA + Acetoacetate (R01360, EC 4.1.3.4). Catalysed by hydroxymethylglutaryl-CoA lyase: RPD_2536.

Further reactions:
- (S)-2-Methylbutanoyl-CoA => 2-Methylbut-2-enoyl-CoA. (S)-2-Methylbutanoyl-CoA + Acceptor <=> 2-Methylbut-2-enoyl-CoA + Reduced acceptor (R03172, EC 1.3.8.1, 1.3.8.7). Catalysed by butyryl-CoA dehydrogenase: RPD_3106; acyl-CoA dehydrogenase: RPD_0270, RPD_0612, RPD_0616, RPD_0767, RPD_1095, RPD_1248, RPD_1866, RPD_2198, RPD_3210, RPD_3695, RPD_3810, RPD_4007.
- 2-Methylbut-2-enoyl-CoA => (2S,3S)-3-Hydroxy-2-methylbutanoyl-CoA. (2S,3S)-3-Hydroxy-2-methylbutanoyl-CoA <=> 2-Methylbut-2-enoyl-CoA + H2O (R04204, EC 4.2.1.17). Catalysed by enoyl-CoA hydratase: RPD_1908; 3-hydroxyacyl-CoA dehydrogenase / enoyl-CoA hydratase / 3-hydroxybutyryl-CoA epimerase: RPD_0807.
- (2S,3S)-3-Hydroxy-2-methylbutanoyl-CoA <=> 2-Methylacetoacetyl-CoA. (2S,3S)-3-Hydroxy-2-methylbutanoyl-CoA + NAD+ <=> 2-Methylacetoacetyl-CoA + NADH + H+ (R04203, EC 1.1.1.35). Catalysed by 3-hydroxyacyl-CoA dehydrogenase / enoyl-CoA hydratase / 3-hydroxybutyryl-CoA epimerase: RPD_0807.
- 2-Methylacetoacetyl-CoA => Propanoyl-CoA + Acetyl-CoA. Propanoyl-CoA + Acetyl-CoA <=> CoA + 2-Methylacetoacetyl-CoA (R00927, EC 2.3.1.16). Catalysed by acetyl-CoA acyltransferase: RPD_3551, RPD_3611.
- Acetyl-CoA <=> Acetoacetyl-CoA. 2 Acetyl-CoA <=> CoA + Acetoacetyl-CoA (R00238, EC 2.3.1.16, 2.3.1.9). Catalysed by acetyl-CoA C-acetyltransferase: RPD_0306, RPD_0805, RPD_1858, RPD_3105, RPD_3115, RPD_3306, RPD_3318, RPD_3551, RPD_3611, RPD_3991.
- 2-Methylpropanoyl-CoA => 2-Methylprop-2-enoyl-CoA. 2-Methylpropanoyl-CoA + Acceptor <=> 2-Methylprop-2-enoyl-CoA + Reduced acceptor (R02661, EC 1.3.8.1, 1.3.8.7). Catalysed by butyryl-CoA dehydrogenase: RPD_3106; acyl-CoA dehydrogenase: RPD_0270, RPD_0612, RPD_0616, RPD_0767, RPD_1095, RPD_1248, RPD_1866, RPD_2198, RPD_3210, RPD_3695, RPD_3810, RPD_4007.
- 2-Methylprop-2-enoyl-CoA => (S)-3-Hydroxyisobutyryl-CoA. 2-Methylprop-2-enoyl-CoA + H2O <=> (S)-3-Hydroxyisobutyryl-CoA (R04224, EC 4.2.1.17). Catalysed by enoyl-CoA hydratase: RPD_1908; 3-hydroxyacyl-CoA dehydrogenase / enoyl-CoA hydratase / 3-hydroxybutyryl-CoA epimerase: RPD_0807.
- (S)-3-Hydroxyisobutyrate <=> (S)-Methylmalonate semialdehyde. (S)-3-Hydroxyisobutyrate + NAD+ <=> (S)-Methylmalonate semialdehyde + NADH + H+ (R05066, EC 1.1.1.31). Catalysed by 3-hydroxyisobutyrate dehydrogenase: RPD_2047, RPD_3299.
- (S)-Methylmalonate semialdehyde => Methylmalonate. (S)-Methylmalonate semialdehyde + NAD+ + H2O <=> Methylmalonate + NADH + H+ (R03869, EC 1.2.1.3). Catalysed by aldehyde dehydrogenase (NAD+): RPD_2215.
- Methylmalonate => (R)-Methylmalonyl-CoA. Methylmalonate + CoA + ATP <=> (R)-Methylmalonyl-CoA + AMP + Diphosphate (R03383, EC 6.2.1.-). Catalysed by malonyl-CoA/methylmalonyl-CoA synthetase: RPD_0483.
- 3-Methylcrotonyl-CoA <=> 3-Hydroxyisovaleryl-CoA. 3-Hydroxyisovaleryl-CoA <=> 3-Methylcrotonyl-CoA + H2O (R04137, EC 4.2.1.17). Catalysed by enoyl-CoA hydratase: RPD_1908; 3-hydroxyacyl-CoA dehydrogenase / enoyl-CoA hydratase / 3-hydroxybutyryl-CoA epimerase: RPD_0807.
- Acetoacetate <=> Acetoacetyl-CoA. Succinyl-CoA + Acetoacetate <=> Succinate + Acetoacetyl-CoA (R00410, EC 2.8.3.5). Catalysed by 3-oxoacid CoA-transferase subunit A: RPD_1434; 3-oxoacid CoA-transferase subunit B: RPD_1435.
- L-Valine <=> 3-Methyl-2-oxobutanoic acid. L-Valine + 2-Oxoglutarate <=> 3-Methyl-2-oxobutanoic acid + L-Glutamate (R01214, EC 2.6.1.42). Catalysed by branched-chain amino acid aminotransferase: RPD_1102, RPD_3886.
- 2-Methyl-3-oxopropanoate => Propanoyl-CoA. 2-Methyl-3-oxopropanoate + CoA + NAD+ <=> Propanoyl-CoA + CO2 + NADH + H+ (R00922, EC 1.2.1.27). Catalysed by malonate-semialdehyde dehydrogenase (acetylating) / methylmalonate-semialdehyde dehydrogenase: RPD_3302.
- L-Isoleucine <=> (S)-3-Methyl-2-oxopentanoic acid. L-Isoleucine + 2-Oxoglutarate <=> (S)-3-Methyl-2-oxopentanoic acid + L-Glutamate (R02199, EC 2.6.1.42). Catalysed by branched-chain amino acid aminotransferase: RPD_1102, RPD_3886.
- L-3-Aminoisobutanoate <=> (S)-Methylmalonate semialdehyde. L-Alanine + (S)-Methylmalonate semialdehyde <=> Pyruvate + L-3-Aminoisobutanoate (R04187, EC 2.6.1.18). Catalysed by beta-alanine--pyruvate transaminase: RPD_1288.

Name of this pathway: Valine, leucine and isoleucine degradation - Rhodopseudomonas palustris BisB5
KEGG pathway rpd00280
Class: Metabolism > Amino acid metabolism

Modules complete in this genome:
- Propanoyl-CoA metabolism, propanoyl-CoA => succinyl-CoA (M00741)
